formate assimilation into 5,10-methylenetetrahydrofolate in Ruminococcus sp.
Subsystem of Generated by homology with MetaCyc database (JunGeng/Microbiota-D3), a genome-scale metabolic model of Ruminococcus sp.. It holds 3 reactions and 3 genes.

reaction | equation | compartment | EC | gene rule | PMID
formate--tetrahydrofolate ligase;formate:tetrahydrofolate ligase;formyltetrahydrofolate synthetase;formate:tetrahydropteroylpolyglutamate ligase;formate-tetrahydrofolate ligase | ATP + formate + H4PteGlun <=> ADP + FORMYL-THF-GLU-N + phosphate | system | 6.3.4.3 | YP_007783084.1 or YP_007785100.1 | -
methenyl tetrahydrofolate cyclohydrolase;methenyltetrahydrofolate cyclohydrolase;5,10-methenyltetrahydrofolate 5-hydrolase (decyclizing);5,10-methenyl-tetrahydropteroyl-[gamma-Glu] 5-hydrolase (decyclizing) | 5-10-METHENYL-THF-GLU-N + H2O <=> FORMYL-THF-GLU-N + H+ | system | 3.5.4.9 | YP_007783081.1 | -
NADP-dependent methylene tetrahydrofolate dehydrogenase;NADP+-dependent methylenetetrahydrofolate dehydrogenase;NADP-dependent methylenetetrahydrofolate dehydrogenase;5,10-methylenetetrahydrofolate:NADP+ oxidoreductase | (-)CH2H4folate + NADP+ <=> 5-10-METHENYL-THF-GLU-N + NADPH | system | 1.5.1.5 | YP_007783081.1 | -